A KEGG organism pathway
Organism: Ralstonia pseudosolanacearum RS 476 (Prokaryotes > Bacteria > Betaproteobacteria > Ralstonia)
Genes are placed on KEGG's reference pathway by orthology. The organism may not use every step.
Only part of this genome's gene assignments is listed here.

[Reaction sequence 1 (genes listed for only part of it)]
Step 1: UDP-N-acetyl-alpha-D-glucosamine => UDP-3-O-(3-hydroxytetradecanoyl)-N-acetylglucosamine. (3R)-3-Hydroxytetradecanoyl-[acyl-carrier protein] + UDP-N-acetyl-alpha-D-glucosamine <=> Acyl-carrier protein + UDP-3-O-(3-hydroxytetradecanoyl)-N-acetylglucosamine (R04567, EC 2.3.1.129). Catalysed by UDP-N-acetylglucosamine acyltransferase: CDC45_07290.
Step 2: UDP-3-O-(3-hydroxytetradecanoyl)-N-acetylglucosamine => UDP-3-O-(3-hydroxytetradecanoyl)-D-glucosamine. UDP-3-O-(3-hydroxytetradecanoyl)-N-acetylglucosamine + H2O <=> UDP-3-O-(3-hydroxytetradecanoyl)-D-glucosamine + Acetate (R04587, EC 3.5.1.108). Catalysed by UDP-3-O-[3-hydroxymyristoyl] N-acetylglucosamine deacetylase: CDC45_14445.
Step 3: UDP-3-O-(3-hydroxytetradecanoyl)-D-glucosamine => UDP-2,3-bis(3-hydroxytetradecanoyl)glucosamine. UDP-3-O-(3-hydroxytetradecanoyl)-D-glucosamine + (3R)-3-Hydroxytetradecanoyl-[acyl-carrier protein] <=> UDP-2,3-bis(3-hydroxytetradecanoyl)glucosamine + Acyl-carrier protein (R04550, EC 2.3.1.191). Catalysed by UDP-3-O-[3-hydroxymyristoyl] glucosamine N-acyltransferase: CDC45_07280.
Step 4: UDP-2,3-bis(3-hydroxytetradecanoyl)glucosamine => Lipid X. UDP-2,3-bis(3-hydroxytetradecanoyl)glucosamine + H2O <=> UMP + Lipid X (R04549, EC 3.6.1.54). Catalysed by UDP-2,3-diacylglucosamine hydrolase: CDC45_05970.
Step 5: UDP-2,3-bis(3-hydroxytetradecanoyl)glucosamine + Lipid X => Lipid A disaccharide. UDP-2,3-bis(3-hydroxytetradecanoyl)glucosamine + Lipid X <=> UDP + Lipid A disaccharide (R04606, EC 2.4.1.182). Catalysed by lipid-A-disaccharide synthase: CDC45_07295.
Step 6: Lipid A disaccharide => 2,3,2'3'-Tetrakis(3-hydroxytetradecanoyl)-D-glucosaminyl-1,6-beta-D-glucosamine 1,4'-bisphosphate. ATP + Lipid A disaccharide <=> ADP + 2,3,2'3'-Tetrakis(3-hydroxytetradecanoyl)-D-glucosaminyl-1,6-beta-D-glucosamine 1,4'-bisphosphate (R04657, EC 2.7.1.130). Catalysed by tetraacyldisaccharide 4'-kinase: CDC45_12875.
Step 7: 2,3,2'3'-Tetrakis(3-hydroxytetradecanoyl)-D-glucosaminyl-1,6-beta-D-glucosamine 1,4'-bisphosphate => 3-Deoxy-D-manno-octulosonyl-lipid IV(A). 2,3,2'3'-Tetrakis(3-hydroxytetradecanoyl)-D-glucosaminyl-1,6-beta-D-glucosamine 1,4'-bisphosphate + CMP-3-deoxy-D-manno-octulosonate <=> 3-Deoxy-D-manno-octulosonyl-lipid IV(A) + CMP (R04658, EC 2.4.99.12). Catalysed by 3-deoxy-D-manno-octulosonic-acid transferase: CDC45_03585.
Step 8: 3-Deoxy-D-manno-octulosonyl-lipid IV(A) => KDO2-lipid IVA. 3-Deoxy-D-manno-octulosonyl-lipid IV(A) + CMP-3-deoxy-D-manno-octulosonate <=> KDO2-lipid IVA + CMP (R05074, EC 2.4.99.13). Catalysed by 3-deoxy-D-manno-octulosonic-acid transferase: CDC45_03585.
Step 9: KDO2-lipid IVA => Lauroyl-KDO2-lipid IV(A). Dodecanoyl-[acyl-carrier protein] + KDO2-lipid IVA <=> Lauroyl-KDO2-lipid IV(A) + Acyl-carrier protein (R05146, EC 2.3.1.241). Catalysed by Kdo2-lipid IVA lauroyltransferase/acyltransferase: CDC45_00685, CDC45_00690.
Step 10: Lauroyl-KDO2-lipid IV(A) => KDO2-lipid A. Reaction R05075.

[Further reactions]
- Lipid IVB => Deacyl-lipid IVB. Lipid IVB + H2O <=> Deacyl-lipid IVB + (R)-3-Hydroxymyristic acid (R12198, EC 3.1.1.-). Catalysed by lipid A 3-O-deacylase: CDC45_23660.
- 2,3,2'3'-Tetrakis(3-hydroxytetradecanoyl)-D-glucosaminyl-1,6-beta-D-glucosamine 1,4'-bisphosphate => Deacyl-lipid IVA. 2,3,2'3'-Tetrakis(3-hydroxytetradecanoyl)-D-glucosaminyl-1,6-beta-D-glucosamine 1,4'-bisphosphate + H2O <=> Deacyl-lipid IVA + (R)-3-Hydroxymyristic acid (R12199, EC 3.1.1.-). Catalysed by lipid A 3-O-deacylase: CDC45_23660.
- KDO2-lipid A => (S)-2-Hydroxymyristate-modified lipid A. KDO2-lipid A + 2-Oxoglutarate + Oxygen <=> (S)-2-Hydroxymyristate-modified lipid A + Succinate + CO2 (R12210, EC 1.14.11.-). Catalysed by beta-hydroxylase: CDC45_09665.
- Octadecanoyl-[acyl-carrier protein] + H. pylori KDO2-lipid IVA <=> Stearoyl-KDO2-lipid IVA + Acyl-carrier protein (R12193, EC 2.3.1.-). Catalysed by Kdo2-lipid IVA lauroyltransferase/acyltransferase: CDC45_00685, CDC45_00690.
- 3-Deoxy-D-manno-octulosonyl-lipid IV(A) + CMP-3-deoxy-D-manno-octulosonate <=> Di[3-deoxy-D-manno-octulosonyl]-lipid IV(A) + CMP (R06285, EC 2.4.99.13). Catalysed by 3-deoxy-D-manno-octulosonic-acid transferase: CDC45_03585.

[Other genes on the map]
- waaC (CDC45_03580): lipopolysaccharide heptosyltransferase I [K02841; EC 2.4.99.23]
- waaC (CDC45_20790): lipopolysaccharide heptosyltransferase I [K02841; EC 2.4.99.23]
- waaF (CDC45_02925): lipopolysaccharide heptosyltransferase II [K02843; EC 2.4.99.24]
- CDC45_11245: ligase [K02847; EC 2.4.99.26]

Name of this pathway: Lipopolysaccharide biosynthesis - Ralstonia pseudosolanacearum RS 476
KEGG pathway rpu00540
Class: Metabolism > Glycan biosynthesis and metabolism
